One subsystem of AGORA2 Streptococcus agalactiae CCUG 19094, a genome-scale metabolic model of Streptococcus agalactiae CCUG 19094, version 2.01: 9 reactions and 17 genes.

reaction | equation | compartment | EC | gene rule | PMID
2-Hydroxybutyrate:NAD+ Oxidoreductase | 2-Hydroxybutyrate + NAD+ <=> 2-Oxobutanoate + H+ + NADH | cytosol | 1.1.1.27 | SAG0051_RS119260 or SAG0051_RS114650 or WP_000197060.1 or QOR44_RS04470 | -
2-Oxobutanoate formate lyase | 2-Oxobutanoate + CoA => Formate + Propanoyl-CoA | cytosol | 2.3.1.54 | SAG0051_RS120810 or SAG0051_RS118235 | -
Phosphate acetyltransferase | phosphate + Propanoyl-CoA => CoA + Propanoyl phosphate | cytosol | 2.3.1.8 | WP_032457461.1 or SAG0051_RS121265 | -
Propionate kinase | ADP + Propanoyl phosphate <=> ATP + Propionate | cytosol | 2.7.2.1 | SAG0051_RS120470 or WP_000047534.1 | -
S 2 Methyl 3 oxopropanoyl CoA pyruvate carboxyltransferase | (S)-methylmalonyl-CoA(5-) + Pyruvate <=> Oxaloacetate + Propanoyl-CoA | cytosol | - | SAG0051_RS112950 or WP_001016473.1 | -
Malonyl CoA pyruvate carboxytransferase | Malonyl-CoA + Pyruvate <=> Acetyl-CoA + Oxaloacetate | cytosol | - | SAG0051_RS112950 or WP_001016473.1 | -
Acetoacetyl Coenzyme A:Acetate Coa-Transferase | Acetoacetate + ATP + CoA => Acetoacetyl-CoA + AMP + Diphosphate | cytosol | 6.2.1.16 | (SAG0051_RS115735 or QOR44_RS02590) and unknown gene | -
ATP:branched-chain-fatty-acid 1-phosphotransferase | ATP + H+ + Isobutyrate, 2-Methylpropanoate <=> 2-Methylpropanoyl phosphate + ADP | cytosol | - | QOR44_RS01920 | -
3-Oxopropanoate:NADP+ oxidoreductase (decarboxylating, CoA-acetylating) | CoA + 3-oxopropanoate + NADP+ <=> H+ + Malonyl-CoA + NADPH | cytosol | - | WP_000542446.1 or SAG0051_RS112985 | -

Subsystem: Propanoate metabolism